Vitamin B12 metabolism in Streptococcus agalactiae FSL S3 137
Subsystem of AGORA2 Streptococcus agalactiae FSL S3 137, a genome-scale metabolic model of Streptococcus agalactiae FSL S3 137, version 2.01. It holds 10 reactions.

- ATP + Cobinamide + proton <=> Adenosyl cobinamide + triphosphate(5-) in the cytosol. Cobinamide adenyltransferase (EC 2.5.1.17), no gene assigned. MetaNetX MNXR81868.
- Adenosyl cobinamide + ATP => Adenosyl cobinamide phosphate + ADP + proton in the cytosol. Adenosyl cobinamide kinase (EC 2.7.1.156), no gene assigned. MetaNetX MNXR81559.
- Adenosyl cobinamide phosphate + GTP + proton => Adenosine-GDP-cobinamide + Diphosphate in the cytosol. Adenosyl cobinamide phosphate guanyltransferase (EC 2.7.1.156), no gene assigned. MetaNetX MNXR356.
- Adenosine-GDP-cobinamide + N1-(alpha-D-ribosyl)-5,6-dimethylbenzimidazole => Adenosylcobalamin + GMP + proton in the cytosol. Adenosylcobalamin 5-phosphate synthase (EC 3.1.3.73), no gene assigned. MetaNetX MNXR81563.
- 2 S-Adenosyl-L-methionine + Coproporphyrinogen III => 2 Carbon dioxide + 2 5-Deoxyadenosine + 2 L-methionine + Protoporphyrinogen IX in the cytosol. Oxygen Independent coproporphyrinogen-III oxidase (EC 1.3.99.22), no gene assigned. MetaNetX MNXR1273.
- 3 Fumarate + Protoporphyrinogen IX => Protoporphyrin + 3 Succinate in the cytosol. protoporphyrinogen oxidase (anaerobic) (EC 1.3.3.4), no gene assigned. MetaNetX MNXR69778.
- N1-(5-Phospho-alpha-D-ribosyl)-5,6-dimethylbenzimidazole + Water => hydrogenphosphate + N1-(alpha-D-ribosyl)-5,6-dimethylbenzimidazole in the cytosol. alpha-ribazole 5-phosphate phosphatase (EC 3.1.3.-), no gene assigned. MetaNetX MNXR4671.
- 2 S-Adenosyl-L-methionine + Uroporphyrinogen III => 2 S-Adenosyl-L-homocysteine + dihydrosirohydrochlorin + proton in the cytosol. uroporphyrinogen methyltransferase (EC 2.1.1.107), no gene assigned. MetaNetX MNXR5286.
- dihydrosirohydrochlorin + Nicotinamide adenine dinucleotide => proton + Nicotinamide adenine dinucleotide - reduced + sirohydrochlorin in the cytosol. sirohydrochlorin dehydrogenase (NAD) (EC 1.3.1.76, 2.1.1.107), no gene assigned. MetaNetX MNXR69898.
- Fe2+ + sirohydrochlorin => 3 proton + Siroheme in the cytosol. sirohydrochlorin ferrochelatase (EC 2.1.1.107, 1.3.1.76, 4.99.1.4), no gene assigned. MetaNetX MNXR69900.